Exchange and demand reactions in Klebsiella pneumoniae subsp pneumoniae KPNIH18
Subsystem of AGORA2 Klebsiella pneumoniae subsp pneumoniae KPNIH18, a genome-scale metabolic model of Klebsiella pneumoniae subsp pneumoniae KPNIH18, version 2.01. It holds 2 reactions.

Boundary reactions, cytoplasm, leaves the system: N-Methyl-2-oxoglutaramate.

Boundary reactions, extracellular, both ways: mucolactone.